AGORA2 Neisseria sicca C2010005502: Methionine and cysteine metabolism
Organism: Neisseria sicca C2010005502
18 reactions and 12 genes.
Reactions are grouped by the subsystem they have in other AGORA2 strains.

- 5 Methyltetrahydropteroyltri L glutamate + S-Adenosyl-L-homocysteine + proton <=> S-Adenosyl-L-methionine + Tetrahydropteroyltri L glutamate in the cytoplasm. Methyltransferase (EC 2.1.1.-), encoded by DBZ16_RS02655.
- S-Adenosyl-L-homocysteine + Water <=> Adenine + S-Ribosyl-L-homocysteine in the cytoplasm. S-adenosylhomocysteine nucleosidase reversible (EC 3.2.2.9), encoded by DBZ16_RS07250 and DBZ16_RS07250.
- S-Ribosyl-L-homocysteine => 4,5-dihydroxy-2,3-pentanedione + L-homocysteine in the cytoplasm. S-ribosylhomocysteine cleavage enzyme (EC 4.4.1.21), encoded by DBZ16_RS09150.
- O-Acetyl-L-homoserine + Reduced thioredoxin + thiosulfate(2-) <=> Acetate + proton + L-homocysteine + Sulfite + Oxidized thioredoxin in the cytoplasm. O-Acetyl-L-homoserine acetate-lyase (EC 2.5.1.49), encoded by DBZ16_RS11265.
- O-Acetyl-L-serine + Reduced thioredoxin + thiosulfate(2-) <=> Acetate + L-cysteine + proton + Sulfite + Oxidized thioredoxin in the cytoplasm. cysteine synthase (Thiosulfate) (EC 2.5.1.47), encoded by DBZ16_RS08190.
- O-Acetyl-L-homoserine + L-cysteine => Acetate + L-cystathionine + proton in the cytoplasm. O-Acetyl-L-homoserine succinate-lyase (adding cysteine) (EC 2.5.1.48), encoded by DBZ16_RS03770.
- L-cysteine + O-Succinyl-L-homoserine <=> L-cystathionine + proton + Succinate in the cytoplasm. O-succinylhomoserine lyase reversible (EC 4.2.99.9), encoded by DBZ16_RS03770.
- L-Methionine Sulfoxide + Reduced thioredoxin <=> Water + L-methionine + Oxidized thioredoxin in the cytoplasm. L-methionine-S-oxide reductase, reversible (EC 1.8.4.13, 1.8.4.14), encoded by DBZ16_RS10690.
- ATP + Water + L-methionine => S-Adenosyl-L-methionine + hydrogenphosphate + Diphosphate in the cytoplasm. Methionine Adenosyltransferase (EC 2.5.1.6), encoded by DBZ16_RS13580.
- 5 Methyltetrahydropteroyltri L glutamate + L-homocysteine => L-methionine + Tetrahydropteroyltri L glutamate in the cytoplasm. 5 methyltetrahydropteroyltriglutamate homocysteine S methyltransferase (EC 2.1.1.14), encoded by DBZ16_RS02655.
- Acetyl-CoA + L-homoserine <=> O-Acetyl-L-homoserine + Coenzyme A in the cytoplasm. homoserine O-trans-acetylase (EC 2.3.1.31), encoded by DBZ16_RS01930.
- O-Acetyl-L-homoserine + Hydrogen sulfide => Acetate + proton + L-homocysteine in the cytoplasm. O-acetylhomoserine (thiol)-lyase (EC 2.5.1.49), encoded by DBZ16_RS11265.
- Phosphoadenosine phosphosulfate + Reduced thioredoxin => 2 proton + adenosine 3,5-bismonophosphate(4-) + Sulfite + Oxidized thioredoxin in the cytoplasm. RE3009C, encoded by DBZ16_RS01130 and DBZ16_RS01130.
- Acetyl-CoA + L-serine => O-Acetyl-L-serine + Coenzyme A in the cytoplasm. Serine acetyltransferase (EC 2.3.1.30), encoded by DBZ16_RS07295.
- O-Acetyl-L-serine + Hydrogen sulfide => Acetate + L-cysteine + proton in the cytoplasm. cysteine synthase (EC 2.5.1.47), encoded by DBZ16_RS08190.
- Hydrogen sulfide + O-Succinyl-L-homoserine => proton + L-homocysteine + Succinate in the cytoplasm. O-succinylhomoserine lyase (H2S), irreversible (EC 4.2.99.9), encoded by DBZ16_RS11265.
- Water + O-Succinyl-L-homoserine => 2-Oxobutanoate + proton + Ammonium + Succinate in the cytoplasm. O-succinylhomoserine lyase (elimination), encoded by DBZ16_RS03770.
- L-serine => Ammonium + Pyruvate in the cytoplasm. L-Serine Ammonia-Lyase Ec:4.3.1.17, encoded by DBZ16_RS05660 and DBZ16_RS05660.